Pathway: Pyruvate metabolism - Haemophilus influenzae 723
KEGG pathway hix00620
Organism: Haemophilus influenzae 723 (Prokaryotes > Bacteria > other Gammaproteobacteria > Haemophilus)
Derived from the reference map by orthology, which does not show that the pathway is active here.
Class: Metabolism > Carbohydrate metabolism

[Pyruvate oxidation, pyruvate => acetyl-CoA (module M00307, complete in this genome)]
1. Pyruvate + Thiamin diphosphate => 2-(alpha-Hydroxyethyl)thiamine diphosphate. Pyruvate + Thiamin diphosphate <=> 2-(alpha-Hydroxyethyl)thiamine diphosphate + CO2 (R00014, EC 1.2.4.1). Catalysed by pyruvate dehydrogenase E1 component: aceE (NTHI723_00329).
2. 2-(alpha-Hydroxyethyl)thiamine diphosphate + Enzyme N6-(lipoyl)lysine <=> [Dihydrolipoyllysine-residue acetyltransferase] S-acetyldihydrolipoyllysine + Thiamin diphosphate (R03270, EC 1.2.4.1). Catalysed by pyruvate dehydrogenase E1 component: aceE.
3. [Dihydrolipoyllysine-residue acetyltransferase] S-acetyldihydrolipoyllysine <=> Acetyl-CoA + Enzyme N6-(dihydrolipoyl)lysine. Acetyl-CoA + Enzyme N6-(dihydrolipoyl)lysine <=> CoA + [Dihydrolipoyllysine-residue acetyltransferase] S-acetyldihydrolipoyllysine (R02569, EC 2.3.1.12). Catalysed by pyruvate dehydrogenase E2 component (dihydrolipoyllysine-residue acetyltransferase): aceF (NTHI723_00330).
- Alternative to steps 1-3: Pyruvate => Acetyl-CoA. Pyruvate + CoA + NAD+ <=> Acetyl-CoA + CO2 + NADH + H+ (R00209, EC 1.2.1.104). Catalysed by pyruvate dehydrogenase E1 component: aceE; dihydrolipoyl dehydrogenase: lpdA (NTHI723_00331); pyruvate dehydrogenase E2 component (dihydrolipoyllysine-residue acetyltransferase): aceF.
4. Enzyme N6-(dihydrolipoyl)lysine <=> Enzyme N6-(lipoyl)lysine. Enzyme N6-(dihydrolipoyl)lysine + NAD+ <=> Enzyme N6-(lipoyl)lysine + NADH + H+ (R07618, EC 1.8.1.4). Catalysed by dihydrolipoyl dehydrogenase: lpdA.

[Phosphate acetyltransferase-acetate kinase pathway, acetyl-CoA => acetate (module M00579, complete in this genome)]
1. Acetyl-CoA <=> Acetyl phosphate. Acetyl-CoA + Orthophosphate <=> CoA + Acetyl phosphate (R00230, EC 2.3.1.8). Catalysed by phosphate acetyltransferase: pta (NTHI723_00444).
2. Acetyl phosphate <=> Acetate. ATP + Acetate <=> ADP + Acetyl phosphate (R00315, EC 2.7.2.1). Catalysed by acetate kinase: ackA (NTHI723_00443).

[CAM (Crassulacean acid metabolism), dark (module M00168, complete in this genome)]
1. Phosphoenolpyruvate + CO2 => Oxaloacetate. Orthophosphate + Oxaloacetate <=> H2O + Phosphoenolpyruvate + CO2 (R00345, EC 4.1.1.31). Catalysed by phosphoenolpyruvate carboxylase: ppc (NTHI723_00419).
2. Oxaloacetate <=> (S)-Malate. (S)-Malate + NAD+ <=> Oxaloacetate + NADH + H+ (R00342, EC 1.1.1.37). Catalysed by malate dehydrogenase: mdh (NTHI723_00437).

[Further reactions]
- (S)-Malate <=> Pyruvate + CO2. (S)-Malate + NADP+ <=> Pyruvate + CO2 + NADPH + H+ (R00216, EC 1.1.1.40). Catalysed by malate dehydrogenase (oxaloacetate-decarboxylating)(NADP+): maeB (NTHI723_00318).
- Phosphoenolpyruvate => Pyruvate. ATP + Pyruvate <=> ADP + Phosphoenolpyruvate (R00200, EC 2.7.1.40). Catalysed by pyruvate kinase: pykA (NTHI723_01812).
- Acetyl-CoA + Formate <=> Pyruvate. Acetyl-CoA + Formate <=> CoA + Pyruvate (R00212, EC 2.3.1.54). Catalysed by formate C-acetyltransferase: pflB (NTHI723_01525).
- Acetyl-CoA => Acetoacetyl-CoA. 2 Acetyl-CoA <=> CoA + Acetoacetyl-CoA (R00238, EC 2.3.1.9). Catalysed by acetyl-CoA C-acetyltransferase: thlA (NTHI723_00839).
- Acetyl-CoA => Malonyl-CoA. ATP + Acetyl-CoA + HCO3- <=> ADP + Orthophosphate + Malonyl-CoA (R00742, EC 6.4.1.2). Catalysed by acetyl-CoA carboxylase, biotin carboxylase subunit: accC (NTHI723_00641); acetyl-CoA carboxylase carboxyl transferase subunit alpha: accA (NTHI723_01281); acetyl-CoA carboxylase carboxyl transferase subunit beta: accD (NTHI723_00304); acetyl-CoA carboxylase biotin carboxyl carrier protein: accB (NTHI723_00642).
- Acetyl-CoA => alpha-Isopropylmalate. alpha-Isopropylmalate + CoA <=> Acetyl-CoA + 3-Methyl-2-oxobutanoic acid + H2O (R01213, EC 2.3.3.13). Catalysed by 2-isopropylmalate synthase: leuA (NTHI723_00628).
- Pyruvate <=> (R)-Lactate. (R)-Lactate + Quinone <=> Pyruvate + Hydroquinone (R11591, EC 1.1.5.12). Catalysed by D-lactate dehydrogenase (quinone): dld (NTHI723_00346).
- (R)-Lactate <=> Pyruvate. (R)-Lactate + NAD+ <=> Pyruvate + NADH + H+ (R00704, EC 1.1.1.28). Catalysed by D-lactate dehydrogenase (quinone): dld; D-lactate dehydrogenase: ldhA (NTHI723_01631).
- Oxaloacetate <=> Phosphoenolpyruvate. ATP + Oxaloacetate <=> ADP + Phosphoenolpyruvate + CO2 (R00341, EC 4.1.1.49). Catalysed by phosphoenolpyruvate carboxykinase (ATP): pckA (NTHI723_00799).
- Phosphoenolpyruvate => Pyruvate. Nucleoside triphosphate + Pyruvate <=> NDP + Phosphoenolpyruvate (R02320, EC 2.7.1.40). Catalysed by pyruvate kinase: pykA.
- (S)-Malate <=> Fumarate. (S)-Malate <=> Fumarate + H2O (R01082, EC 4.2.1.2). Catalysed by fumarate hydratase, class II: fumC (NTHI723_00176).
- Fumarate => Succinate. Quinone + Succinate <=> Hydroquinone + Fumarate (R02164, EC 1.3.5.1). Catalysed by succinate dehydrogenase flavoprotein subunit: frdA (NTHI723_00773); succinate dehydrogenase iron-sulfur subunit: frdB (NTHI723_00774); succinate dehydrogenase subunit C: frdC (NTHI723_00775); succinate dehydrogenase subunit D: frdD (NTHI723_00776).
- (S)-Lactate => Pyruvate. (S)-Lactate + 2 Ferricytochrome c <=> Pyruvate + 2 Ferrocytochrome c + 2 H+ (R00196, EC 1.1.2.3). Catalysed by L-lactate dehydrogenase (cytochrome): lldD (NTHI723_01723).
- Ethanol <=> Acetaldehyde. Ethanol + NAD+ <=> Acetaldehyde + NADH + H+ (R00754, EC 1.1.1.1). Catalysed by S-(hydroxymethyl)glutathione dehydrogenase / alcohol dehydrogenase: frmA (NTHI723_01520).
- (R)-S-Lactoylglutathione => (R)-Lactate. (R)-S-Lactoylglutathione + H2O <=> Glutathione + (R)-Lactate (R01736, EC 3.1.2.6). Catalysed by hydroxyacylglutathione hydrolase: gloB (NTHI723_00296), NTHI723_00358.
- (R)-S-Lactoylglutathione <=> Methylglyoxal. (R)-S-Lactoylglutathione <=> Glutathione + Methylglyoxal (R02530, EC 4.4.1.5). Catalysed by lactoylglutathione lyase: gloA (NTHI723_01363).

[Compounds on the reference map, across all species]
Pyruvate; Acetyl-CoA; Acetate; Oxaloacetate; Succinate; Formate; Thiamin diphosphate; Phosphoenolpyruvate; Malonyl-CoA; Acetaldehyde; Fumarate; (S)-Malate; (S)-Lactate; Acetyl phosphate; (R)-Lactate; Acetoacetyl-CoA; (S)-Lactaldehyde; Ethanol; Methylglyoxal; (R)-Lactaldehyde; (R)-2-Hydroxybutane-1,2,4-tricarboxylate; (R)-2-Ethylmalate; alpha-Isopropylmalate; Acetylenedicarboxylate; (R)-S-Lactoylglutathione; 2-Hydroxyethylenedicarboxylate; 2-(alpha-Hydroxyethyl)thiamine diphosphate; Acetyl adenylate; 2-Propylmalate; Enzyme N6-(lipoyl)lysine; Enzyme N6-(dihydrolipoyl)lysine; [Dihydrolipoyllysine-residue acetyltransferase] S-acetyldihydrolipoyllysine

[Modules complete in this genome]
- Phosphate acetyltransferase-acetate kinase pathway, acetyl-CoA => acetate (M00579)
- CAM (Crassulacean acid metabolism), dark (M00168)
- Pyruvate oxidation, pyruvate => acetyl-CoA (M00307)

[Related pathways]
- Glycolysis / Gluconeogenesis; Citrate cycle (TCA cycle); Fatty acid biosynthesis; Alanine, aspartate and glutamate metabolism; Glycine, serine and threonine metabolism; Valine, leucine and isoleucine biosynthesis; Lysine biosynthesis; Glyoxylate and dicarboxylate metabolism; Propanoate metabolism; Butanoate metabolism; Nicotinate and nicotinamide metabolism
